Generic genome-scale metabolic model of Homo sapiens (QuantitativeBiology/ai-hackathon-humangem): Transport reactions (part 8 of 25)
Organism: Homo sapiens
4018 reactions and 538 genes.

942. Glucuronidated Compound Transport (MAR00089)
   bilirubin-bisglucuronoside [cytosol] <-> bilirubin-bisglucuronoside [endoplasmic reticulum]
   Rhea 72795; MetaNetX MNXR96253

943. transport of bilirubin-bisglucuronoside (extracellular to endoplasmic reticulum) (MAR01895)
   ATP [endoplasmic reticulum] + bilirubin-bisglucuronoside [endoplasmic reticulum] + H2O [endoplasmic reticulum] -> ADP [endoplasmic reticulum] + bilirubin-bisglucuronoside [extracellular] + H+ [endoplasmic reticulum] + Pi [endoplasmic reticulum]
   Genes: ABCC2 or ABCC1 or ABCC3
   Evidence: PMID 16983557, 16847695
   MetaNetX MNXR96252

944. transport of bilirubin-bisglucuronoside (cytosol to extracellular) (MAR06136)
   bilirubin-bisglucuronoside [extracellular] + glutathionyl-leukotriene C4 [cytosol] + HCO3- [cytosol] <-> bilirubin-bisglucuronoside [cytosol] + glutathionyl-leukotriene C4 [extracellular] + HCO3- [extracellular]
   Genes: SLCO1B1
   Evidence: PMID 14579113, 11076396
   MetaNetX MNXR106127

945. transport of bilirubin-bisglucuronoside (cytosol to extracellular) (MAR06137)
   bilirubin-bisglucuronoside [extracellular] + HCO3- [cytosol] + S-glutathionyl-2-4-dinitrobenzene [cytosol] <-> bilirubin-bisglucuronoside [cytosol] + HCO3- [extracellular] + S-glutathionyl-2-4-dinitrobenzene [extracellular]
   Genes: SLCO1B1
   Evidence: PMID 14579113, 11076396
   MetaNetX MNXR106128

946. transport of bilirubin-bisglucuronoside (cytosol to extracellular) (MAR06138)
   bilirubin-bisglucuronoside [extracellular] + HCO3- [cytosol] + S-glutathionyl-ethacrynic acid [cytosol] <-> bilirubin-bisglucuronoside [cytosol] + HCO3- [extracellular] + S-glutathionyl-ethacrynic acid [extracellular]
   Genes: SLCO1B1
   Evidence: PMID 14579113, 11076396
   MetaNetX MNXR106129

947. transport of bilirubin-bisglucuronoside (cytosol to extracellular) (MAR06250)
   bilirubin-bisglucuronoside [cytosol] <-> bilirubin-bisglucuronoside [extracellular]
   Genes: SLC22A10
   Evidence: PMID 12883891, 12856180, 11023036, 1554704, 18021224, 4553030, 793184, 8725559, 8781017, 12739169
   Rhea 72795; MetaNetX MNXR96253

948. transport of bilirubin-bisglucuronoside (cytosol to extracellular) (MAR08631)
   bilirubin-bisglucuronoside [extracellular] + HCO3- [cytosol] -> bilirubin-bisglucuronoside [cytosol] + HCO3- [extracellular]
   Genes: SLCO1B1
   MetaNetX MNXR96251

949. transport of lithocholate (cytosol to extracellular) (MAR06069)
   HCO3- [cytosol] + lithocholate [extracellular] + S-glutathionyl-2-4-dinitrobenzene [cytosol] <-> HCO3- [extracellular] + lithocholate [cytosol] + S-glutathionyl-2-4-dinitrobenzene [extracellular]
   Genes: SLCO1A2 and SLCO1B3
   Evidence: PMID 11076394, 11076396, 14579113
   MetaNetX MNXR106064

950. transport of lithocholate (cytosol to extracellular) (MAR06070)
   HCO3- [cytosol] + lithocholate [extracellular] + S-glutathionyl-ethacrynic acid [cytosol] <-> HCO3- [extracellular] + lithocholate [cytosol] + S-glutathionyl-ethacrynic acid [extracellular]
   Genes: SLCO1A2 and SLCO1B3
   Evidence: PMID 11076394, 11076396, 14579113
   MetaNetX MNXR106065

951. transport of S-glutathionyl-2-4-dinitrobenzene (cytosol to extracellular) (MAR06072)
   HCO3- [cytosol] + S-glutathionyl-2-4-dinitrobenzene [cytosol] + taurolithocholate [extracellular] <-> HCO3- [extracellular] + S-glutathionyl-2-4-dinitrobenzene [extracellular] + taurolithocholate [cytosol]
   Genes: SLCO1A2 and SLCO1B3
   Evidence: PMID 11076394, 11076396, 14579113
   MetaNetX MNXR106067

952. transport of S-glutathionyl-ethacrynic acid (cytosol to extracellular) (MAR06073)
   HCO3- [cytosol] + S-glutathionyl-ethacrynic acid [cytosol] + taurolithocholate [extracellular] <-> HCO3- [extracellular] + S-glutathionyl-ethacrynic acid [extracellular] + taurolithocholate [cytosol]
   Genes: SLCO1A2 and SLCO1B3
   Evidence: PMID 11076394, 11076396, 14579113
   MetaNetX MNXR106068

953. transport of glycolithocholate (cytosol to extracellular) (MAR06075)
   glycolithocholate [extracellular] + HCO3- [cytosol] + S-glutathionyl-2-4-dinitrobenzene [cytosol] <-> glycolithocholate [cytosol] + HCO3- [extracellular] + S-glutathionyl-2-4-dinitrobenzene [extracellular]
   Genes: SLCO1A2 and SLCO1B3
   Evidence: PMID 11076394, 11076396, 14579113
   MetaNetX MNXR106070

954. transport of glycolithocholate (cytosol to extracellular) (MAR06076)
   glycolithocholate [extracellular] + HCO3- [cytosol] + S-glutathionyl-ethacrynic acid [cytosol] <-> glycolithocholate [cytosol] + HCO3- [extracellular] + S-glutathionyl-ethacrynic acid [extracellular]
   Genes: SLCO1A2 and SLCO1B3
   Evidence: PMID 11076394, 11076396, 14579113
   MetaNetX MNXR106071

955. transport of S-glutathionyl-2-4-dinitrobenzene (cytosol to extracellular) (MAR06078)
   HCO3- [cytosol] + S-glutathionyl-2-4-dinitrobenzene [cytosol] + ursodeoxycholate [extracellular] <-> HCO3- [extracellular] + S-glutathionyl-2-4-dinitrobenzene [extracellular] + ursodeoxycholate [cytosol]
   Genes: SLCO1A2 and SLCO1B3
   Evidence: PMID 11076394, 11076396, 14579113
   MetaNetX MNXR106073

956. transport of S-glutathionyl-ethacrynic acid (cytosol to extracellular) (MAR06079)
   HCO3- [cytosol] + S-glutathionyl-ethacrynic acid [cytosol] + ursodeoxycholate [extracellular] <-> HCO3- [extracellular] + S-glutathionyl-ethacrynic acid [extracellular] + ursodeoxycholate [cytosol]
   Genes: SLCO1A2 and SLCO1B3
   Evidence: PMID 11076394, 11076396, 14579113
   MetaNetX MNXR106074

957. transport of S-glutathionyl-2-4-dinitrobenzene (cytosol to extracellular) (MAR06081)
   HCO3- [cytosol] + S-glutathionyl-2-4-dinitrobenzene [cytosol] + tauroursodeoxycholate [extracellular] <-> HCO3- [extracellular] + S-glutathionyl-2-4-dinitrobenzene [extracellular] + tauroursodeoxycholate [cytosol]
   Genes: SLCO1A2 and SLCO1B3
   Evidence: PMID 11076394, 11076396, 14579113
   MetaNetX MNXR106076

958. transport of S-glutathionyl-ethacrynic acid (cytosol to extracellular) (MAR06082)
   HCO3- [cytosol] + S-glutathionyl-ethacrynic acid [cytosol] + tauroursodeoxycholate [extracellular] <-> HCO3- [extracellular] + S-glutathionyl-ethacrynic acid [extracellular] + tauroursodeoxycholate [cytosol]
   Genes: SLCO1A2 and SLCO1B3
   Evidence: PMID 11076394, 11076396, 14579113
   MetaNetX MNXR106077

959. transport of S-glutathionyl-2-4-dinitrobenzene (cytosol to extracellular) (MAR06087)
   HCO3- [cytosol] + S-glutathionyl-2-4-dinitrobenzene [cytosol] + sulfoglycolithocholate [extracellular] <-> HCO3- [extracellular] + S-glutathionyl-2-4-dinitrobenzene [extracellular] + sulfoglycolithocholate [cytosol]
   Genes: SLCO1A2 and SLCO1B3
   Evidence: PMID 11076394, 11076396, 14579113
   MetaNetX MNXR106082

960. transport of S-glutathionyl-ethacrynic acid (cytosol to extracellular) (MAR06088)
   HCO3- [cytosol] + S-glutathionyl-ethacrynic acid [cytosol] + sulfoglycolithocholate [extracellular] <-> HCO3- [extracellular] + S-glutathionyl-ethacrynic acid [extracellular] + sulfoglycolithocholate [cytosol]
   Genes: SLCO1A2 and SLCO1B3
   Evidence: PMID 11076394, 11076396, 14579113
   MetaNetX MNXR106083

961. transport of S-glutathionyl-2-4-dinitrobenzene (cytosol to extracellular) (MAR06090)
   HCO3- [cytosol] + S-glutathionyl-2-4-dinitrobenzene [cytosol] + sulfotaurolithocholate [extracellular] <-> HCO3- [extracellular] + S-glutathionyl-2-4-dinitrobenzene [extracellular] + sulfotaurolithocholate [cytosol]
   Genes: SLCO1A2 and SLCO1B3
   Evidence: PMID 11076394, 11076396, 14579113
   MetaNetX MNXR106085

962. transport of S-glutathionyl-ethacrynic acid (cytosol to extracellular) (MAR06091)
   HCO3- [cytosol] + S-glutathionyl-ethacrynic acid [cytosol] + sulfotaurolithocholate [extracellular] <-> HCO3- [extracellular] + S-glutathionyl-ethacrynic acid [extracellular] + sulfotaurolithocholate [cytosol]
   Genes: SLCO1A2 and SLCO1B3
   Evidence: PMID 11076394, 11076396, 14579113
   MetaNetX MNXR106086

963. transport of S-glutathionyl-2-4-dinitrobenzene (cytosol to extracellular) (MAR06093)
   HCO3- [cytosol] + S-glutathionyl-2-4-dinitrobenzene [cytosol] + sulfochenodeoxycholate [extracellular] <-> HCO3- [extracellular] + S-glutathionyl-2-4-dinitrobenzene [extracellular] + sulfochenodeoxycholate [cytosol]
   Genes: SLCO1A2 and SLCO1B3
   Evidence: PMID 11076394, 11076396, 14579113
   MetaNetX MNXR106088

964. transport of S-glutathionyl-ethacrynic acid (cytosol to extracellular) (MAR06094)
   HCO3- [cytosol] + S-glutathionyl-ethacrynic acid [cytosol] + sulfochenodeoxycholate [extracellular] <-> HCO3- [extracellular] + S-glutathionyl-ethacrynic acid [extracellular] + sulfochenodeoxycholate [cytosol]
   Genes: SLCO1A2 and SLCO1B3
   Evidence: PMID 11076394, 11076396, 14579113
   MetaNetX MNXR106089

965. transport of GSH and thromboxane B2 (cytosol to extracellular) (MAR06105)
   GSH [cytosol] + HCO3- [cytosol] + thromboxane B2 [extracellular] <-> GSH [extracellular] + HCO3- [extracellular] + thromboxane B2 [cytosol]
   Genes: SLCO1B1
   Evidence: PMID 11076394, 11076396, 14579113
   MetaNetX MNXR106097

966. transport of GSH and leukotriene E4 (cytosol to extracellular) (MAR06106)
   GSH [cytosol] + HCO3- [cytosol] + leukotriene E4 [extracellular] <-> GSH [extracellular] + HCO3- [extracellular] + leukotriene E4 [cytosol]
   Genes: SLCO1B1
   Evidence: PMID 11076394, 11076396, 14579113
   MetaNetX MNXR106098

967. transport of bilirubin-monoglucuronoside and GSH (cytosol to extracellular) (MAR06107)
   bilirubin-monoglucuronoside [extracellular] + GSH [cytosol] + HCO3- [cytosol] <-> bilirubin-monoglucuronoside [cytosol] + GSH [extracellular] + HCO3- [extracellular]
   Genes: SLCO1B1
   Evidence: PMID 11076394, 11076396, 14579113
   MetaNetX MNXR106099

968. Glucuronidated Compound Transport (MAR00090)
   bilirubin-monoglucuronoside [cytosol] <-> bilirubin-monoglucuronoside [endoplasmic reticulum]
   Rhea 72791; MetaNetX MNXR96257

969. transport of bilirubin-monoglucuronoside (extracellular to endoplasmic reticulum) (MAR01897)
   ATP [endoplasmic reticulum] + bilirubin-monoglucuronoside [endoplasmic reticulum] + H2O [endoplasmic reticulum] -> ADP [endoplasmic reticulum] + bilirubin-monoglucuronoside [extracellular] + H+ [endoplasmic reticulum] + Pi [endoplasmic reticulum]
   Genes: ABCC2 or ABCC1
   Evidence: PMID 16983557, 16847695
   MetaNetX MNXR96256

970. transport of bilirubin-monoglucuronoside (cytosol to extracellular) (MAR06160)
   bilirubin-monoglucuronoside [extracellular] + glutathionyl-leukotriene C4 [cytosol] + HCO3- [cytosol] <-> bilirubin-monoglucuronoside [cytosol] + glutathionyl-leukotriene C4 [extracellular] + HCO3- [extracellular]
   Genes: SLCO1B1
   Evidence: PMID 14579113, 11076396
   MetaNetX MNXR106151

971. transport of bilirubin-monoglucuronoside (cytosol to extracellular) (MAR06161)
   bilirubin-monoglucuronoside [extracellular] + HCO3- [cytosol] + S-glutathionyl-2-4-dinitrobenzene [cytosol] <-> bilirubin-monoglucuronoside [cytosol] + HCO3- [extracellular] + S-glutathionyl-2-4-dinitrobenzene [extracellular]
   Genes: SLCO1B1
   Evidence: PMID 14579113, 11076396
   MetaNetX MNXR106152

972. transport of bilirubin-monoglucuronoside (cytosol to extracellular) (MAR06162)
   bilirubin-monoglucuronoside [extracellular] + HCO3- [cytosol] + S-glutathionyl-ethacrynic acid [cytosol] <-> bilirubin-monoglucuronoside [cytosol] + HCO3- [extracellular] + S-glutathionyl-ethacrynic acid [extracellular]
   Genes: SLCO1B1
   Evidence: PMID 14579113, 11076396
   MetaNetX MNXR106153

973. transport of bilirubin-monoglucuronoside (cytosol to extracellular) (MAR06258)
   bilirubin-monoglucuronoside [cytosol] <-> bilirubin-monoglucuronoside [extracellular]
   Genes: SLC22A10
   Evidence: PMID 12883891, 12856180, 11023036, 1554704, 18021224, 4553030, 793184, 8725559, 8781017, 12739169
   Rhea 72791; MetaNetX MNXR96257

974. transport of bilirubin-monoglucuronoside (cytosol to extracellular) (MAR08632)
   bilirubin-monoglucuronoside [extracellular] + HCO3- [cytosol] -> bilirubin-monoglucuronoside [cytosol] + HCO3- [extracellular]
   Genes: SLCO1B3 or SLCO1B1
   MetaNetX MNXR96255

975. transport of bilirubin-monoglucuronoside (cytosol to extracellular) (MAR08633)
   ATP [cytosol] + bilirubin-monoglucuronoside [cytosol] + H2O [cytosol] -> ADP [cytosol] + bilirubin-monoglucuronoside [extracellular] + H+ [cytosol] + Pi [cytosol]
   Genes: ABCC1
   MetaNetX MNXR96256

976. transport of glutathionyl-leukotriene C4 (cytosol to extracellular) (MAR06111)
   glutathionyl-leukotriene C4 [cytosol] + HCO3- [cytosol] + thyroxine [extracellular] <-> glutathionyl-leukotriene C4 [extracellular] + HCO3- [extracellular] + thyroxine [cytosol]
   Genes: SLCO1A2 and SLCO1B3
   Evidence: PMID 14579113, 11076396
   MetaNetX MNXR106103

977. transport of glutathionyl-leukotriene C4 (cytosol to extracellular) (MAR06114)
   glutathionyl-leukotriene C4 [cytosol] + HCO3- [cytosol] + triiodothyronine [extracellular] <-> glutathionyl-leukotriene C4 [extracellular] + HCO3- [extracellular] + triiodothyronine [cytosol]
   Genes: SLCO1A2 and SLCO1B3
   Evidence: PMID 14579113, 11076396
   MetaNetX MNXR106106

978. transport of glutathionyl-leukotriene C4 (cytosol to extracellular) (MAR06117)
   glutathionyl-leukotriene C4 [cytosol] + HCO3- [cytosol] + reverse triiodthyronine [extracellular] <-> glutathionyl-leukotriene C4 [extracellular] + HCO3- [extracellular] + reverse triiodthyronine [cytosol]
   Genes: SLCO1A2 and SLCO1B3
   Evidence: PMID 14579113, 11076396
   MetaNetX MNXR106109

979. transport of glutathionyl-leukotriene C4 (cytosol to extracellular) (MAR06120)
   glutathionyl-leukotriene C4 [cytosol] + HCO3- [cytosol] + prostaglandin E2 [extracellular] <-> glutathionyl-leukotriene C4 [extracellular] + HCO3- [extracellular] + prostaglandin E2 [cytosol]
   Genes: SLCO1A2 and SLCO1B3
   Evidence: PMID 14579113, 11076396
   MetaNetX MNXR106112

980. transport of arachidonate (cytosol to extracellular) (MAR06123)
   arachidonate [extracellular] + glutathionyl-leukotriene C4 [cytosol] + HCO3- [cytosol] <-> arachidonate [cytosol] + glutathionyl-leukotriene C4 [extracellular] + HCO3- [extracellular]
   Genes: SLCO1B1
   Evidence: PMID 14579113, 11076396
   MetaNetX MNXR106115

981. Intracellular Transport (MAR00078)
   arachidonate [cytosol] <-> arachidonate [endoplasmic reticulum]
   Rhea 71395; MetaNetX MNXR95918

982. Utilized Transport (MAR02427)
   arachidonate [cytosol] + L-carnitine [endoplasmic reticulum] <-> arachidonate [endoplasmic reticulum] + L-carnitine [cytosol]
   Evidence: PMID 17466261
   MetaNetX MNXR106317

983. L-Carnitine Outward Transport (H+ Antiport) (MAR00137)
   H+ [extracellular] + L-carnitine [cytosol] -> H+ [cytosol] + L-carnitine [extracellular]
   Genes: SLC22A4
   Evidence: PMID 12883891
   MetaNetX MNXR96910

984. transport of L-carnitine (cytosol to extracellular) (MAR08676)
   L-carnitine [cytosol] <-> L-carnitine [extracellular]
   Genes: SLC22A4 or SLC22A5
   Rhea 35067; MetaNetX MNXR96910

985. transport of L-carnitine (cytosol to extracellular) (MAR08677)
   L-carnitine [extracellular] + Na+ [extracellular] -> L-carnitine [cytosol] + Na+ [cytosol]
   Genes: SLC22A16 or SLC22A15 or SLC22A5
   Rhea 72095; MetaNetX MNXR96911

986. transport of butyryl-CoA and L-carnitine (cytosol to mitochondria) (MAR00158)
   butyryl-CoA [mitochondria] + L-carnitine [cytosol] <-> butyryl-CoA [cytosol] + L-carnitine [mitochondria]
   Genes: OXSM or SLC33A1 or ESCO2
   Evidence: PMID 14598172, 6361812, 8132483
   MetaNetX MNXR105470

987. transport of butyryl-CoA (cytosol to mitochondria) (MAR00157)
   butyryl-CoA [cytosol] -> butyryl-CoA [mitochondria]
   MetaNetX MNXR179919

988. Transport of Hexadecenoate (N-C16:1) via Carnitine Antiport, Mitochondrial (MAR11304), EC 2.7.1.91
   L-carnitine [mitochondria] + palmitolate [cytosol] <-> L-carnitine [cytosol] + palmitolate [mitochondria]
   Evidence: PMID 22041191
   MetaNetX MNXR106324

989. Facilitated Diffusion (MAR02278)
   L-carnitine [cytosol] + L-palmitoylcarnitine [peroxisome] <-> L-carnitine [peroxisome] + L-palmitoylcarnitine [cytosol]
   Evidence: PMID 14598172, 1735445, 18406340, 1988962, 2351134, 2355017, 6361812, 7892212, 8132483
   MetaNetX MNXR105417

990. transport of L-carnitine (cytosol to peroxisome) (MAR03026)
   L-carnitine [cytosol] <-> L-carnitine [peroxisome]
   Genes: SLC22A5
   Evidence: PMID 10460205, 1296165, 16288981, 17466261, 2199597, 6219439, 6361812, 8353366
   Rhea 35067; MetaNetX MNXR96906

991. Esterification of Butyrylcoa to Butyrylcarnitine for Transport (MAR04678)
   butyryl-CoA + L-carnitine <-> CoA + O-butanoylcarnitine  (peroxisome)
   Genes: CROT
   Evidence: PMID 11356164, 15492013
   MetaNetX MNXR186586

992. Transport of Bytyrylcarnitine from Peroxisomes (MAR04674)
   O-butanoylcarnitine [peroxisome] <-> O-butanoylcarnitine [cytosol]
   Genes: SLC25A20
   Evidence: PMID 11257506
   Rhea 74331; MetaNetX MNXR96415

993. Transport of Bytyrylcarnitine into Mitochondrial Matrix (MAR04677)
   O-butanoylcarnitine [cytosol] <-> O-butanoylcarnitine [mitochondria]
   Genes: SLC25A20
   Evidence: PMID 11257506
   Rhea 74331; MetaNetX MNXR96415

994. Transport of Butyryl Carnitine (MAR11257), EC 1.1.1.62
   O-butanoylcarnitine [extracellular] <-> O-butanoylcarnitine [cytosol]
   Evidence: PMID 19720082
   Rhea 74331; MetaNetX MNXR96415

995. Esterification of Of Hexanoylcoa for Transport into Cytosol (MAR04722)
   hexanoyl-CoA + L-carnitine <-> CoA + Hexanoyl Carnitine  (peroxisome)
   Genes: CROT
   Evidence: PMID 15492013

996. Transport of Hexanoylcarnitine into Cytosol (MAR04726)
   Hexanoyl Carnitine [peroxisome] <-> Hexanoyl Carnitine [cytosol]
   Genes: SLC25A20
   Evidence: PMID 11257506

997. Transport of Hexanoyl Carnitine (MAR11261)
   Hexanoyl Carnitine [extracellular] <-> Hexanoyl Carnitine [cytosol]
   Evidence: PMID 19720082

998. Transport of L-Palmitoylcarnitine (MAR09917)
   L-palmitoylcarnitine [cytosol] + Na+ [cytosol] -> L-palmitoylcarnitine [extracellular] + Na+ [extracellular]
   Genes: SLC22A5
   MetaNetX MNXR162277

999. Transport of L-Palmitoylcarnitine (MAR11276)
   L-palmitoylcarnitine [extracellular] <-> L-palmitoylcarnitine [cytosol]
   MetaNetX MNXR96385

1000. Facilitated Diffusion (MAR02279)
   L-carnitine [cytosol] + linoleic-carnitine [peroxisome] -> L-carnitine [peroxisome] + linoleic-carnitine [cytosol]
   Evidence: PMID 14598172, 1735445, 18406340, 1988962, 2351134, 2355017, 6361812, 7892212, 8132483
   MetaNetX MNXR105419

1001. Transport of Linoleyl Carnitine, Sodium Symport (MAR09959), EC 3.1.1.4
   linoleic-carnitine [cytosol] + Na+ [cytosol] <-> linoleic-carnitine [extracellular] + Na+ [extracellular]
   MetaNetX MNXR159217

1002. Transport of Linoleyl Carnitine, Diffusion (MAR10383)
   linoleic-carnitine [cytosol] <-> linoleic-carnitine [extracellular]
   MetaNetX MNXR101106

1003. Facilitated Diffusion (MAR02280)
   arachidonyl-carnitine [peroxisome] + L-carnitine [cytosol] -> arachidonyl-carnitine [cytosol] + L-carnitine [peroxisome]
   Evidence: PMID 14598172, 1735445, 18406340, 1988962, 2351134, 2355017, 6361812, 7892212, 8132483
   MetaNetX MNXR105421

1004. Utilized Transport (MAR02429)
   L-carnitine [endoplasmic reticulum] + palmitate [cytosol] <-> L-carnitine [cytosol] + palmitate [endoplasmic reticulum]
   Evidence: PMID 17466261
   MetaNetX MNXR106318

1005. Utilized Transport (MAR02431)
   L-carnitine [endoplasmic reticulum] + oleate [cytosol] <-> L-carnitine [cytosol] + oleate [endoplasmic reticulum]
   Evidence: PMID 17466261
   MetaNetX MNXR106319

1006. Utilized Transport (MAR02432)
   L-carnitine [endoplasmic reticulum] + stearidonic acid [cytosol] <-> L-carnitine [cytosol] + stearidonic acid [endoplasmic reticulum]
   Evidence: PMID 17466261
   MetaNetX MNXR106320

1007. Utilized Transport (MAR02471)
   L-carnitine [endoplasmic reticulum] + linoleate [cytosol] <-> L-carnitine [cytosol] + linoleate [endoplasmic reticulum]
   Evidence: PMID 17466261
   MetaNetX MNXR106321

1008. Utilized Transport (MAR02473)
   gamma-linolenate [endoplasmic reticulum] + L-carnitine [cytosol] -> gamma-linolenate [cytosol] + L-carnitine [endoplasmic reticulum]
   Evidence: PMID 17466261
   MetaNetX MNXR106322

1009. transport of gamma-linolenate (cytosol to extracellular) (MAR00403)
   ATP [cytosol] + gamma-linolenate [cytosol] + H2O [cytosol] -> ADP [cytosol] + gamma-linolenate [extracellular] + H+ [cytosol] + Pi [cytosol]
   Genes: ABCA1
   Evidence: PMID 16858612
   MetaNetX MNXR105492

1010. transport of gamma-linolenate (cytosol to extracellular) (MAR00400)
   gamma-linolenate [extracellular] -> gamma-linolenate [cytosol]
   Genes: SLC27A6 or FABP3 or SLC27A1 or CD36 or SLC27A3 or FABP2 or FABP1 or FABP7 or FABP5 or SLC27A4 or FABP6 or FABP4 or FABP12 or FABP9
   Evidence: PMID 12883891, 12856180, 11023036, 1554704, 18021224, 4553030, 793184, 8725559, 8781017, 12739169
   MetaNetX MNXR101114

1011. Utilized Transport (MAR02476)
   L-carnitine [endoplasmic reticulum] + palmitolate [cytosol] <-> L-carnitine [cytosol] + palmitolate [endoplasmic reticulum]
   Evidence: PMID 17466261
   MetaNetX MNXR106324

1012. Utilized Transport (MAR02474)
   L-carnitine [cytosol] + linolenate [endoplasmic reticulum] -> L-carnitine [endoplasmic reticulum] + linolenate [cytosol]
   Evidence: PMID 17466261
   MetaNetX MNXR106323

1013. transport of L-carnitine (cytosol to endoplasmic reticulum) (MAR02777)
   L-carnitine [cytosol] <-> L-carnitine [endoplasmic reticulum]
   Genes: SLC22A5
   Evidence: PMID 10460205, 1296165, 16288981, 17466261, 2199597, 6219439, 6361812, 8353366
   Rhea 35067; MetaNetX MNXR96906

1014. transport of linolenate (cytosol to extracellular) (MAR00351)
   ATP [cytosol] + H2O [cytosol] + linolenate [cytosol] -> ADP [cytosol] + H+ [cytosol] + linolenate [extracellular] + Pi [cytosol]
   Evidence: PMID 16858612
   MetaNetX MNXR105493

1015. transport of linolenate (cytosol to extracellular) (MAR00348)
   linolenate [extracellular] -> linolenate [cytosol]
   Genes: SLC27A6 or FABP3 or SLC27A1 or CD36 or SLC27A3 or FABP2 or FABP1 or FABP7 or FABP5 or SLC27A4 or FABP6 or FABP4 or FABP12 or FABP9
   Evidence: PMID 12883891, 12856180, 11023036, 1554704, 18021224, 4553030, 793184, 8725559, 8781017, 12739169
   MetaNetX MNXR101110

1016. Utilized Transport (MAR02477)
   dihomo-gamma-linolenate [endoplasmic reticulum] + L-carnitine [cytosol] -> dihomo-gamma-linolenate [cytosol] + L-carnitine [endoplasmic reticulum]
   Evidence: PMID 17466261
   MetaNetX MNXR106325

1017. transport of dihomo-gamma-linolenate (cytosol to extracellular) (MAR00407)
   ATP [cytosol] + dihomo-gamma-linolenate [cytosol] + H2O [cytosol] -> ADP [cytosol] + dihomo-gamma-linolenate [extracellular] + H+ [cytosol] + Pi [cytosol]
   Genes: ABCA1
   Evidence: PMID 16858612, 24653705, 9831619, 5555776, 23104810
   MetaNetX MNXR105496

1018. transport of dihomo-gamma-linolenate (cytosol to extracellular) (MAR00404)
   dihomo-gamma-linolenate [extracellular] -> dihomo-gamma-linolenate [cytosol]
   Genes: SLC27A6 or FABP3 or SLC27A1 or CD36 or SLC27A3 or FABP2 or FABP1 or FABP7 or FABP5 or SLC27A4 or FABP6 or FABP4 or FABP12 or FABP9
   Evidence: PMID 12856180, 12883891, 11023036, 1554704, 18021224, 4553030, 793184, 8725559, 8781017, 12739169
   MetaNetX MNXR97504

1019. transport of L-carnitine (cytosol to mitochondria) (MAR02590)
   L-carnitine [cytosol] -> L-carnitine [mitochondria]
   Genes: SLC25A20
   Evidence: PMID 10460205, 1296165, 16288981, 17466261, 2199597, 6219439, 6361812, 8353366
   Rhea 35067; MetaNetX MNXR96906

1020. Transport of Hexadecenoate (N-C16:1) via Carnitine Antiport (MAR11303), EC 2.7.8.27
   L-carnitine [extracellular] + palmitolate [cytosol] <-> L-carnitine [cytosol] + palmitolate [extracellular]
   Evidence: PMID 22041191
   MetaNetX MNXR106324

1021. transport of palmitolate (cytosol to extracellular) (MAR00225)
   palmitolate [extracellular] -> palmitolate [cytosol]
   Genes: SLC27A6 or FABP3 or SLC27A1 or CD36 or SLC27A3 or FABP2 or FABP1 or FABP7 or FABP5 or SLC27A4 or FABP6 or FABP4 or FABP12 or FABP9
   Evidence: PMID 12856180, 12883891, 11023036, 1554704, 18021224, 4553030, 793184, 8725559, 8781017, 12739169
   MetaNetX MNXR99102

1022. transport of palmitolate (cytosol to extracellular) (MAR00231)
   ATP [cytosol] + H2O [cytosol] + palmitolate [cytosol] -> ADP [cytosol] + H+ [cytosol] + palmitolate [extracellular] + Pi [cytosol]
   Evidence: PMID 16858612
   MetaNetX MNXR105495

1023. Transport of Octadecenoyl Coeznyme A into the Enterocytes (MAR07155)
   2 oleate [cytosol] <-> 2 oleate [endoplasmic reticulum]
   Genes: FABP1
   Evidence: PMID 9555061, 18511927, 9054409, 9082452, 19019918
   Note: https://doi.org/doi:10.7282/T3VX0GPX

1024. Palmitate Er Export (MAR01435)
   palmitate [endoplasmic reticulum] -> palmitate [cytosol]
   Rhea 45256; MetaNetX MNXR99101

1025. transport of palmitate (cytosol to extracellular) (MAR00224)
   ATP [cytosol] + H2O [cytosol] + palmitate [cytosol] -> ADP [cytosol] + H+ [cytosol] + palmitate [extracellular] + Pi [cytosol]
   Genes: ABCA1
   Evidence: PMID 16858612
   MetaNetX MNXR105487

1026. transport of palmitate (cytosol to extracellular) (MAR00216)
   palmitate [extracellular] -> palmitate [cytosol]
   Genes: SLC27A6 or FABP3 or SLC27A1 or CD36 or SLC27A3 or FABP2 or FABP1 or FABP7 or FABP5 or SLC27A4 or FABP6 or FABP4 or FABP12 or FABP9
   Evidence: PMID 12883891, 12856180, 11023036, 1554704, 18021224, 4553030, 793184, 8725559, 8781017, 12739169
   Rhea 45256; MetaNetX MNXR99101

1027. ATP-Binding Cassette (ABC) Tcdb:3.A.1.203.3 (MAR02425)
   ATP [cytosol] + H2O [cytosol] + palmitate [cytosol] -> ADP [cytosol] + H+ [cytosol] + palmitate [peroxisome] + Pi [cytosol]
   Genes: ABCD1
   Evidence: PMID 18619829
   MetaNetX MNXR105487

1028. transport of palmitate (cytosol to peroxisome) (MAR09678)
   palmitate [peroxisome] -> palmitate [cytosol]
   Rhea 45256; MetaNetX MNXR99101

1029. Transport of Hexadecanoate (MAR07157)
   ATP [cytosol] + CoA [cytosol] + palmitate [extracellular] -> AMP [cytosol] + palmitoyl-CoA [cytosol] + PPi [cytosol]
   Genes: SLC27A4
   Evidence: PMID 10518211, 20086080, 12856180, 26635907
   Rhea 30751; KEGG R01280; MetaNetX MNXR191008

1030. Fatty Acid Intracellular Transport (MAR01633)
   palmitoyl-CoA [cytosol] <-> palmitoyl-CoA [peroxisome]
   MetaNetX MNXR188676

1031. transport of palmitoyl-CoA (cytosol to peroxisome) (MAR03011)
   ATP [cytosol] + H2O [cytosol] + palmitoyl-CoA [cytosol] -> ADP [cytosol] + H+ [cytosol] + palmitoyl-CoA [peroxisome] + Pi [cytosol]
   Genes: IDH3G or PDZD4 or ABCD1 or SRPK3 or BCAP31
   Evidence: PMID 18619829
   MetaNetX MNXR190976

1032. transport of palmitoyl-CoA (MAR07190)
   2 palmitoyl-CoA [cytosol] <-> 2 palmitoyl-CoA [endoplasmic reticulum]
   Genes: FABP1
   Evidence: PMID 9555061, 18511927, 9054409, 9082452, 19019918
   Note: https://doi.org/doi:10.7282/T3VX0GPX

1033. transport of palmitate (cytosol to extracellular) (MAR08939), EC 6.2.1.-
   Na+ [extracellular] + palmitate [extracellular] -> Na+ [cytosol] + palmitate [cytosol]
   Genes: SLC27A6 or SLC27A1 or SLC27A3 or SLC27A4
   MetaNetX MNXR99450

1034. Carnitine Transport by Atb0 (MAR09875)
   chloride [extracellular] + L-carnitine [extracellular] + 2 Na+ [extracellular] -> chloride [cytosol] + L-carnitine [cytosol] + 2 Na+ [cytosol]
   Genes: SLC6A14

1035. transport of arachidonate (cytosol to extracellular) (MAR00411)
   arachidonate [cytosol] + ATP [cytosol] + H2O [cytosol] -> ADP [cytosol] + arachidonate [extracellular] + H+ [cytosol] + Pi [cytosol]
   Genes: ABCA1
   Evidence: PMID 16858612
   MetaNetX MNXR105486

1036. transport of arachidonate (cytosol to extracellular) (MAR00408)
   arachidonate [extracellular] -> arachidonate [cytosol]
   Genes: SLC27A6 or FABP3 or SLC27A1 or CD36 or SLC27A3 or FABP2 or FABP1 or FABP7 or FABP5 or SLC27A4 or FABP6 or FABP4 or FABP12 or FABP9
   Evidence: PMID 12883891, 12856180, 11023036, 1554704, 18021224, 4553030, 793184, 8725559, 8781017, 12739169
   Rhea 71395; MetaNetX MNXR95918

1037. transport of arachidonate (cytosol to nucleus) (MAR00984)
   arachidonate [cytosol] <-> arachidonate [nucleus]
   Rhea 71395; MetaNetX MNXR95918

1038. ATP-Binding Cassette (ABC) Tcdb:3.A.1.203.3 (MAR02424)
   arachidonate [cytosol] + ATP [cytosol] + H2O [cytosol] -> ADP [cytosol] + arachidonate [peroxisome] + H+ [cytosol] + Pi [cytosol]
   Genes: ABCD1
   Evidence: PMID 18619829
   MetaNetX MNXR105486

1039. transport of arachidonate (cytosol to extracellular) (MAR06124)
   arachidonate [extracellular] + HCO3- [cytosol] + S-glutathionyl-2-4-dinitrobenzene [cytosol] <-> arachidonate [cytosol] + HCO3- [extracellular] + S-glutathionyl-2-4-dinitrobenzene [extracellular]
   Genes: SLCO1B1
   Evidence: PMID 14579113, 11076396
   MetaNetX MNXR106116

1040. transport of arachidonate (cytosol to extracellular) (MAR06125)
   arachidonate [extracellular] + HCO3- [cytosol] + S-glutathionyl-ethacrynic acid [cytosol] <-> arachidonate [cytosol] + HCO3- [extracellular] + S-glutathionyl-ethacrynic acid [extracellular]
   Genes: SLCO1B1
   Evidence: PMID 14579113, 11076396
   MetaNetX MNXR106117

1041. transport of arachidonate and GSH (cytosol to extracellular) (MAR06218)
   arachidonate [extracellular] + GSH [cytosol] + HCO3- [cytosol] <-> arachidonate [cytosol] + GSH [extracellular] + HCO3- [extracellular]
   Evidence: PMID 11076394, 11076396, 14579113
   MetaNetX MNXR106210

1042. transport of GSH and noradrenaline (cytosol to extracellular) (MAR06214)
   GSH [cytosol] + HCO3- [cytosol] + noradrenaline [extracellular] <-> GSH [extracellular] + HCO3- [extracellular] + noradrenaline [cytosol]
   Genes: SLCO1A2 and SLCO1B3
   Evidence: PMID 14579113
   MetaNetX MNXR106206

1043. transport of GSH and serotonin (cytosol to extracellular) (MAR06215)
   GSH [cytosol] + HCO3- [cytosol] + serotonin [extracellular] <-> GSH [extracellular] + HCO3- [extracellular] + serotonin [cytosol]
   Genes: SLCO1A2 and SLCO1B3
   Evidence: PMID 14579113
   MetaNetX MNXR106207

1044. transport of GSH and LTD4 (cytosol to extracellular) (MAR06219)
   GSH [cytosol] + HCO3- [cytosol] + LTD4 [extracellular] <-> GSH [extracellular] + HCO3- [extracellular] + LTD4 [cytosol]
   Genes: SLCO2A1
   Evidence: PMID 11076394, 11076396, 14579113
   MetaNetX MNXR106211

1045. transport of GSH and leukotriene A4 (cytosol to extracellular) (MAR06221)
   GSH [cytosol] + HCO3- [cytosol] + leukotriene A4 [extracellular] <-> GSH [extracellular] + HCO3- [extracellular] + leukotriene A4 [cytosol]
   Genes: SLCO2A1
   Evidence: PMID 11076394, 11076396, 14579113
   MetaNetX MNXR106213

1046. transport of GSH and leukotriene B4 (cytosol to extracellular) (MAR06222)
   GSH [cytosol] + HCO3- [cytosol] + leukotriene B4 [extracellular] <-> GSH [extracellular] + HCO3- [extracellular] + leukotriene B4 [cytosol]
   Genes: SLCO2A1
   Evidence: PMID 11076394, 11076396, 14579113
   MetaNetX MNXR106214

1047. transport of GSH and leukotriene F4 (cytosol to extracellular) (MAR06223)
   GSH [cytosol] + HCO3- [cytosol] + leukotriene F4 [extracellular] <-> GSH [extracellular] + HCO3- [extracellular] + leukotriene F4 [cytosol]
   Evidence: PMID 11076394, 11076396, 14579113
   MetaNetX MNXR106215

1048. transport of GSH and prostaglandin A1 (cytosol to extracellular) (MAR06224)
   GSH [cytosol] + HCO3- [cytosol] + prostaglandin A1 [extracellular] <-> GSH [extracellular] + HCO3- [extracellular] + prostaglandin A1 [cytosol]
   Genes: SLCO2A1
   Evidence: PMID 11076394, 11076396, 14579113
   MetaNetX MNXR106216

1049. transport of GSH and prostaglandin A2 (cytosol to extracellular) (MAR06225)
   GSH [cytosol] + HCO3- [cytosol] + prostaglandin A2 [extracellular] <-> GSH [extracellular] + HCO3- [extracellular] + prostaglandin A2 [cytosol]
   Genes: SLCO2A1
   Evidence: PMID 11076394, 11076396, 14579113
   MetaNetX MNXR106217

1050. transport of GSH and prostaglandin B1 (cytosol to extracellular) (MAR06226)
   GSH [cytosol] + HCO3- [cytosol] + prostaglandin B1 [extracellular] <-> GSH [extracellular] + HCO3- [extracellular] + prostaglandin B1 [cytosol]
   Genes: SLCO2A1
   Evidence: PMID 11076394, 11076396, 14579113
   MetaNetX MNXR106218

1051. transport of GSH and prostaglandin B2 (cytosol to extracellular) (MAR06227)
   GSH [cytosol] + HCO3- [cytosol] + prostaglandin B2 [extracellular] <-> GSH [extracellular] + HCO3- [extracellular] + prostaglandin B2 [cytosol]
   Genes: SLCO2A1
   Evidence: PMID 11076394, 11076396, 14579113
   MetaNetX MNXR106219

1052. transport of GSH and prostaglandin C1 (cytosol to extracellular) (MAR06228)
   GSH [cytosol] + HCO3- [cytosol] + prostaglandin C1 [extracellular] <-> GSH [extracellular] + HCO3- [extracellular] + prostaglandin C1 [cytosol]
   Genes: SLCO2A1
   Evidence: PMID 11076394, 11076396, 14579113
   MetaNetX MNXR106220

1053. transport of GSH and prostaglandin C2 (cytosol to extracellular) (MAR06229)
   GSH [cytosol] + HCO3- [cytosol] + prostaglandin C2 [extracellular] <-> GSH [extracellular] + HCO3- [extracellular] + prostaglandin C2 [cytosol]
   Genes: SLCO2A1
   Evidence: PMID 11076394, 11076396, 14579113
   MetaNetX MNXR106221

1054. transport of GSH and prostaglandin D1 (cytosol to extracellular) (MAR06230)
   GSH [cytosol] + HCO3- [cytosol] + prostaglandin D1 [extracellular] <-> GSH [extracellular] + HCO3- [extracellular] + prostaglandin D1 [cytosol]
   Genes: SLCO2A1
   Evidence: PMID 11076394, 11076396, 14579113
   MetaNetX MNXR106222

1055. transport of GSH and prostaglandin D2 (cytosol to extracellular) (MAR06231)
   GSH [cytosol] + HCO3- [cytosol] + prostaglandin D2 [extracellular] <-> GSH [extracellular] + HCO3- [extracellular] + prostaglandin D2 [cytosol]
   Genes: SLCO2A1
   Evidence: PMID 11076394, 11076396, 14579113
   MetaNetX MNXR106223

1056. transport of GSH and prostaglandin D3 (cytosol to extracellular) (MAR06232)
   GSH [cytosol] + HCO3- [cytosol] + prostaglandin D3 [extracellular] <-> GSH [extracellular] + HCO3- [extracellular] + prostaglandin D3 [cytosol]
   Genes: SLCO2A1
   Evidence: PMID 11076394, 11076396, 14579113
   MetaNetX MNXR106224

1057. transport of GSH and prostaglandin E1 (cytosol to extracellular) (MAR06233)
   GSH [cytosol] + HCO3- [cytosol] + prostaglandin E1 [extracellular] <-> GSH [extracellular] + HCO3- [extracellular] + prostaglandin E1 [cytosol]
   Genes: SLCO2A1
   Evidence: PMID 11076394, 11076396, 14579113
   MetaNetX MNXR106225

1058. transport of GSH and prostaglandin E3 (cytosol to extracellular) (MAR06234)
   GSH [cytosol] + HCO3- [cytosol] + prostaglandin E3 [extracellular] <-> GSH [extracellular] + HCO3- [extracellular] + prostaglandin E3 [cytosol]
   Genes: SLCO2A1
   Evidence: PMID 11076394, 11076396, 14579113
   MetaNetX MNXR106226

1059. transport of GSH and prostaglandin F1alpha (cytosol to extracellular) (MAR06235)
   GSH [cytosol] + HCO3- [cytosol] + prostaglandin F1alpha [extracellular] <-> GSH [extracellular] + HCO3- [extracellular] + prostaglandin F1alpha [cytosol]
   Genes: SLCO2A1
   Evidence: PMID 11076394, 11076396, 14579113
   MetaNetX MNXR106227

1060. transport of GSH and prostaglandin F2alpha (cytosol to extracellular) (MAR06236)
   GSH [cytosol] + HCO3- [cytosol] + prostaglandin F2alpha [extracellular] <-> GSH [extracellular] + HCO3- [extracellular] + prostaglandin F2alpha [cytosol]
   Genes: SLCO2A1
   Evidence: PMID 11076394, 11076396, 14579113
   MetaNetX MNXR106228

1061. transport of GSH and prostaglandin F2beta (cytosol to extracellular) (MAR06237)
   GSH [cytosol] + HCO3- [cytosol] + prostaglandin F2beta [extracellular] <-> GSH [extracellular] + HCO3- [extracellular] + prostaglandin F2beta [cytosol]
   Genes: SLCO2A1
   Evidence: PMID 11076394, 11076396, 14579113
   MetaNetX MNXR106229

1062. transport of GSH and prostaglandin G2 (cytosol to extracellular) (MAR06238)
   GSH [cytosol] + HCO3- [cytosol] + prostaglandin G2 [extracellular] <-> GSH [extracellular] + HCO3- [extracellular] + prostaglandin G2 [cytosol]
   Genes: SLCO2A1
   Evidence: PMID 11076394, 11076396, 14579113
   MetaNetX MNXR106230

1063. transport of GSH and prostaglandin H2 (cytosol to extracellular) (MAR06239)
   GSH [cytosol] + HCO3- [cytosol] + prostaglandin H2 [extracellular] <-> GSH [extracellular] + HCO3- [extracellular] + prostaglandin H2 [cytosol]
   Genes: SLCO2A1
   Evidence: PMID 11076394, 11076396, 14579113
   MetaNetX MNXR106231

1064. transport of GSH and prostaglandin I2 (cytosol to extracellular) (MAR06240)
   GSH [cytosol] + HCO3- [cytosol] + prostaglandin I2 [extracellular] <-> GSH [extracellular] + HCO3- [extracellular] + prostaglandin I2 [cytosol]
   Genes: SLCO2A1
   Evidence: PMID 11076394, 11076396, 14579113
   MetaNetX MNXR106232

1065. transport of S-glutathionyl-2-4-dinitrobenzene (cytosol to extracellular) (MAR06112)
   HCO3- [cytosol] + S-glutathionyl-2-4-dinitrobenzene [cytosol] + thyroxine [extracellular] <-> HCO3- [extracellular] + S-glutathionyl-2-4-dinitrobenzene [extracellular] + thyroxine [cytosol]
   Genes: SLCO1A2 and SLCO1B3
   Evidence: PMID 14579113, 11076396
   MetaNetX MNXR106104

1066. transport of S-glutathionyl-ethacrynic acid (cytosol to extracellular) (MAR06113)
   HCO3- [cytosol] + S-glutathionyl-ethacrynic acid [cytosol] + thyroxine [extracellular] <-> HCO3- [extracellular] + S-glutathionyl-ethacrynic acid [extracellular] + thyroxine [cytosol]
   Genes: SLCO1A2 and SLCO1B3
   Evidence: PMID 14579113, 11076396
   MetaNetX MNXR106105

1067. transport of S-glutathionyl-2-4-dinitrobenzene (cytosol to extracellular) (MAR06115)
   HCO3- [cytosol] + S-glutathionyl-2-4-dinitrobenzene [cytosol] + triiodothyronine [extracellular] <-> HCO3- [extracellular] + S-glutathionyl-2-4-dinitrobenzene [extracellular] + triiodothyronine [cytosol]
   Genes: SLCO1A2 and SLCO1B3
   Evidence: PMID 14579113, 11076396
   MetaNetX MNXR106107